output_orthofinder_from_sf301 (PaulineGHG/aucomana): L-isoleucine biosynthesis IV
Organism: an organism or community that the file does not name
3 reactions and 6 genes.

reaction | equation | compartment | EC | gene rule | PMID
2-aceto-2-hydroxy-butyrate synthase | H+ + pyruvate + 2-oxobutanoate => (S)-2-aceto-2-hydroxybutanoate + CO2 | cytosol | - | (c4596) or (c4595) or (c0095) or (c0096) | -
branched-chain amino-acid aminotransferase | L-isoleucine + 2-oxoglutarate <=> L-glutamate + (3S)-3-methyl-2-oxopentanoate | cytosol | - | c4692 | -
2,3-Dihydroxy-3-methylvalerate dehydratase | (R)-2,3-dihydroxy-3-methylpentanoate => H2O + (3S)-3-methyl-2-oxopentanoate | cytosol | - | c4693 | -

Genes: c4596, c4595, c0095, c0096, c4692, c4693